A KEGG organism pathway
Organism: Burkholderia pseudomallei NAU35A-3 (Prokaryotes > Bacteria > Betaproteobacteria > Burkholderia)
Projected from a reference pathway through KEGG orthologs, so not all of it need apply to this organism.

## Reaction sequence 1 (genes listed for only part of it)
1. GTP => 2,5-Diamino-6-(5-phospho-D-ribosylamino)pyrimidin-4(3H)-one. GTP + 4 H2O <=> Formate + 2,5-Diamino-6-(5-phospho-D-ribosylamino)pyrimidin-4(3H)-one + 2 Orthophosphate (R00425, EC 3.5.4.25). Catalysed by GTP cyclohydrolase II: BBU_4941, ribA (BBU_5147); 3,4-dihydroxy 2-butanone 4-phosphate synthase / GTP cyclohydrolase II: ribB (BBU_2940).
2. 2,5-Diamino-6-(5-phospho-D-ribosylamino)pyrimidin-4(3H)-one => 5-Amino-6-(5'-phosphoribosylamino)uracil. 2,5-Diamino-6-(5-phospho-D-ribosylamino)pyrimidin-4(3H)-one + H2O <=> 5-Amino-6-(5'-phosphoribosylamino)uracil + Ammonia (R03459, EC 3.5.4.26). Catalysed by diaminohydroxyphosphoribosylaminopyrimidine deaminase / 5-amino-6-(5-phosphoribosylamino)uracil reductase: ribD (BBU_2942), ribD (BBU_4937).
3. 5-Amino-6-(5'-phosphoribosylamino)uracil => 5-Amino-6-(5'-phospho-D-ribitylamino)uracil. 5-Amino-6-(5'-phospho-D-ribitylamino)uracil + NADP+ <=> 5-Amino-6-(5'-phosphoribosylamino)uracil + NADPH + H+ (R03458, EC 1.1.1.193). Catalysed by diaminohydroxyphosphoribosylaminopyrimidine deaminase / 5-amino-6-(5-phosphoribosylamino)uracil reductase: ribD.
4. 5-Amino-6-(5'-phospho-D-ribitylamino)uracil => 5-Amino-6-(1-D-ribitylamino)uracil. Reaction R07280. No gene is listed for this step.
5. New starting compound: D-Ribulose 5-phosphate => L-3,4-Dihydroxybutan-2-one 4-phosphate. D-Ribulose 5-phosphate <=> L-3,4-Dihydroxybutan-2-one 4-phosphate + Formate (R07281, EC 4.1.99.12). Catalysed by 3,4-dihydroxy 2-butanone 4-phosphate synthase: ribB (BBU_1473); 3,4-dihydroxy 2-butanone 4-phosphate synthase / GTP cyclohydrolase II: ribB.
6. 5-Amino-6-(1-D-ribitylamino)uracil + L-3,4-Dihydroxybutan-2-one 4-phosphate => 6,7-Dimethyl-8-(D-ribityl)lumazine. 5-Amino-6-(1-D-ribitylamino)uracil + L-3,4-Dihydroxybutan-2-one 4-phosphate <=> 6,7-Dimethyl-8-(D-ribityl)lumazine + 2 H2O + Orthophosphate (R04457, EC 2.5.1.78). Catalysed by 6,7-dimethyl-8-ribityllumazine synthase: ribH (BBU_2939).
7. 6,7-Dimethyl-8-(D-ribityl)lumazine => Riboflavin. 2 6,7-Dimethyl-8-(D-ribityl)lumazine <=> Riboflavin + 5-Amino-6-(1-D-ribitylamino)uracil (R00066, EC 2.5.1.9). Catalysed by riboflavin synthase: ribE (BBU_2941).
8. Riboflavin => FMN. ATP + Riboflavin <=> ADP + FMN (R00549, EC 2.7.1.26). Catalysed by riboflavin kinase / FMN adenylyltransferase: ribF (BBU_1271).
9. FMN => FAD. ATP + FMN <=> Diphosphate + FAD (R00161, EC 2.7.7.2). Catalysed by riboflavin kinase / FMN adenylyltransferase: ribF.

## Further reactions
* FMN => Reduced FMN. Reduced FMN + NAD+ <=> FMN + NADH + H+ (R05705, EC 1.5.1.36). Catalysed by flavin-dependent trigonelline monooxygenase, reductase component: BBU_340.
* Reduced FMN => Dimethylbenzimidazole. Reduced FMN + Oxygen <=> Dimethylbenzimidazole + D-Erythrose 4-phosphate + H2O (R09083, EC 1.13.11.79). Catalysed by 5,6-dimethylbenzimidazole synthase: rfaE (BBU_2828).
* Dimethylallyl phosphate + Reduced FMN => Prenylated FMNH2. Dimethylallyl phosphate + Reduced FMN <=> Prenylated FMNH2 + Orthophosphate (R11225, EC 2.5.1.129). Catalysed by flavin prenyltransferase: BBU_2470.
* FMN => Reduced FMN. Reduced FMN + NADP+ <=> FMN + NADPH + H+ (R05706, EC 1.5.1.38). Catalysed by FMN reductase: BBU_4610.
* FAD => FADH2. FADH2 + NAD+ <=> FAD + NADH + H+ (R09748, EC 1.5.1.36). Catalysed by flavin-dependent trigonelline monooxygenase, reductase component: BBU_340.
* Dimethylallyl diphosphate => Dimethylallyl phosphate. Dimethylallyl diphosphate + H2O <=> Dimethylallyl phosphate + Orthophosphate (R12896, EC 3.6.1.-). Catalysed by ADP-ribose diphosphatase: BBU_978.
* Prenol => Dimethylallyl phosphate. Prenol + ATP <=> Dimethylallyl phosphate + ADP (R12897, EC 2.7.1.-). Catalysed by hydroxyethylthiazole kinase: BBU_4927.

Name of this pathway: Riboflavin metabolism - Burkholderia pseudomallei NAU35A-3
KEGG pathway bpsa00740
Class: Metabolism > Metabolism of cofactors and vitamins
